One subsystem of Path2Models BMID000000140502, a genome-scale metabolic model of Streptococcus thermophilus (strain ATCC BAA-491 / LMD-9): 66 reactions and 67 genes.
The model assigns no subsystems; reactions are grouped by the KEGG pathway of their KEGG reaction, so a group may be only a fragment of its pathway. Arrows are two-way because the pipeline did not curate directions.

reaction | equation | compartment | EC | gene rule | PMID
ATP:UMP phosphotransferase | UDP + ADP <=> ATP + UMP(2-) | intracellular | 2.7.4.14, 2.7.4.22, 2.7.4.25, 2.7.4.4 | STER_0474 or STER_1090 or MetaCyc_GJ9F_474_MONOMER or MetaCyc_GJ9F_1090_MONOMER | -
UMP:diphosphate phospho-alpha-D-ribosyltransferase | uracil + 5-phosphoribosyl diphosphate <=> diphosphate(3-) + UMP(2-) | intracellular | 2.4.2.9 | STER_0394 or STER_0555 or MetaCyc_GJ9F_394_MONOMER or MetaCyc_GJ9F_555_MONOMER | -
Orotidine-5'-phosphate:diphosphate phospho-alpha-D-ribosyl-transferase | orotate + 5-phosphoribosyl diphosphate <=> diphosphate(3-) + orotidine 5'-phosphate(3-) | intracellular | 2.4.2.10 | STER_0981 or MetaCyc_GJ9F_981_MONOMER | -
orotidine-5'-phosphate carboxy-lyase (UMP-forming) | H(+) + orotidine 5'-phosphate(3-) <=> CO(2) + UMP(2-) | intracellular | 4.1.1.23 | STER_0980 or MetaCyc_GJ9F_980_MONOMER | -
ATP:uridine 5'-phosphotransferase | H(+) + ADP + UMP(2-) <=> uridine + ATP | intracellular | 2.7.1.48 | STER_1238 or MetaCyc_GJ9F_1238_MONOMER | -
UTP:uridine 5'-phosphotransferase | 2 H(+) + UDP + UMP(2-) <=> UTP (3-) + uridine | intracellular | 2.7.1.48 | STER_1238 | -
GTP:uridine 5'-phosphotransferase | H(+) + uridine + GTP <=> H(+) + GDP(2-) + UMP(2-) | intracellular | 2.7.1.48 | STER_1238 or MetaCyc_GJ9F_1238_MONOMER | -
GTP:cytidine 5'-phosphotransferase | H(+) + cytidine + GTP <=> H(+) + GDP(2-) + CMP | intracellular | 2.7.1.-, 2.7.1.48 | STER_1238 | -
ITP:uridine 5'-phosphotransferase | 2 H(+) + UMP(2-) + IDP <=> uridine + ITP(3-) | intracellular | 2.7.1.48 | STER_1238 | -
ITP:cytidine 5'-phosphotransferase | 2 H(+) + CMP + IDP <=> cytidine + ITP(3-) | intracellular | 2.7.1.48 | STER_1238 | -
ATP:cytidine 5'-phosphotransferase | H(+) + CMP + ADP <=> ATP + cytidine | intracellular | 2.7.1.-, 2.7.1.48, 2.7.1.76 | STER_1238 | -
UTP:cytidine 5'-phosphotransferase | 2 H(+) + UDP + CMP <=> UTP (3-) + cytidine | intracellular | 2.7.1.48 | STER_1238 | -
dATP:cytidine 5'-phosphotransferase | H(+) + CMP + dADP <=> dATP + cytidine | intracellular | 2.7.1.48 | STER_1238 | -
dGTP:cytidine 5'-phosphotransferase | 2 H(+) + CMP + dGDP <=> cytidine + dGTP(3-) | intracellular | 2.7.1.48 | STER_1238 | -
dTTP:cytidine 5'-phosphotransferase | 2 H(+) + dTDP + CMP <=> cytidine + dTTP(3-) | intracellular | 2.7.1.48 | STER_1238 | -
dCTP:cytidine 5'-phosphotransferase | 2 H(+) + CMP + dCDP <=> cytidine + dCTP(3-) | intracellular | 2.7.1.48 | STER_1238 | -
dUTP:cytidine 5'-phosphotransferase | 2 H(+) + CMP + dUDP <=> cytidine + dUTP(3-) | intracellular | 2.7.1.48 | STER_1238 | -
Cytidine aminohydrolase | H(+) + H2O + cytidine <=> NH4(+) + uridine | intracellular | 3.5.4.5 | STER_0855 or MetaCyc_GJ9F_855_MONOMER or MetaCyc_GJ9F_1819_MONOMER | -
UTP:ammonia ligase (ADP-forming) | 2 H(+) + CTP(3-) + ADP + phosphate <=> UTP (3-) + NH4(+) + ATP | intracellular | 6.3.4.2 | STER_0193 | -
dCMP aminohydrolase | H(+) + H2O + dCMP(2-) <=> NH4(+) + dUMP | intracellular | 3.5.4.12, 3.5.4.14 | STER_1716 or MetaCyc_GJ9F_1819_MONOMER | -
dUTP nucleotidohydrolase | H2O + dUTP(3-) <=> H(+) + diphosphate(3-) + dUMP | intracellular | 3.6.1.19, 3.6.1.23 | STER_1804 or STER_0303 or MetaCyc_GJ9F_1804_MONOMER | -
ATP:dUMP phosphotransferase | dUDP + ADP <=> dUMP + ATP | intracellular | 2.7.4.14, 2.7.4.22, 2.7.4.25, 2.7.4.4, 2.7.4.9, 2.7.4.- | STER_0526 | -
ATP:deoxyuridine 5'-phosphotransferase | H(+) + dUMP + ADP <=> ATP + 2'-deoxyuridine | intracellular | 2.7.1.21, 2.7.1.76 | STER_0792 or MetaCyc_GJ9F_792_MONOMER | -
Deoxycytidine aminohydrolase | H(+) + H2O + 2'-deoxycytidine <=> NH4(+) + 2'-deoxyuridine | intracellular | 3.5.4.14, 3.5.4.5 | STER_0855 | -
deoxyuridine:orthophosphate 2-deoxy-D-ribosyltransferase | 2'-deoxyuridine + phosphate <=> uracil + 2-deoxy-alpha-D-ribose 1-phosphate(2-) | intracellular | 2.4.2.1, 2.4.2.2, 2.4.2.23, 2.4.2.4 | STER_1072 or STER_1075 | -
thymidine:phosphate deoxy-alpha-D-ribosyltransferase | thymidine + phosphate <=> thymine + 2-deoxy-alpha-D-ribose 1-phosphate(2-) | intracellular | 2.4.2.2, 2.4.2.4 | - | -
Cytosine aminohydrolase | H(+) + H2O + cytosine <=> NH4(+) + uracil | intracellular | 3.5.4.1 | - | -
dCTP aminohydrolase | H(+) + H2O + dCTP(3-) <=> NH4(+) + dUTP(3-) | intracellular | 3.5.4.13, 3.5.4.14 | MetaCyc_GJ9F_1804_MONOMER | -
dUTP:uridine 5'-phosphotransferase | 2 H(+) + dUDP + UMP(2-) <=> uridine + dUTP(3-) | intracellular | 2.7.1.48 | STER_1238 | -
2'-Deoxyuridine 5'-triphosphate:oxydized-thioredoxin 2'-oxidoreductase | thioredoxin disulfide + H2O + dUTP(3-) <=> UTP (3-) + thioredoxin | intracellular | 1.17.4.2 | STER_1942 | -
2'-Deoxyuridine 5'-diphosphate:oxidized-thioredoxin 2'-oxidoreductase | thioredoxin + UDP <=> thioredoxin disulfide + H2O + dUDP | intracellular | 1.17.4.1 | STER_1248 or STER_1249 or MetaCyc_GJ9F_1248_MONOMER or MetaCyc_GJ9F_1249_MONOMER | -
ATP:dUDP phosphotransferase | H(+) + ATP + dUDP <=> dUTP(3-) + ADP | intracellular | 2.7.4.6 | STER_0929 or MetaCyc_GJ9F_929_MONOMER | -
NADPH:oxidized-thioredoxin oxidoreductase | H(+) + thioredoxin disulfide + NADPH <=> thioredoxin + NADP(+) | intracellular | 1.6.4.5, 1.8.1.9 | STER_1382 or STER_1615 or MetaCyc_GJ9F_1382_MONOMER or MetaCyc_GJ9F_1615_MONOMER | -
2'-Deoxyuridine 5'-triphosphate:oxydized-thioredoxin 2'-oxidoreductase | thioredoxin + CTP(3-) <=> thioredoxin disulfide + H2O + dCTP(3-) | intracellular | 1.17.4.2 | STER_1942 | -
dCTP:uridine 5'-phosphotransferase | 2 H(+) + dCDP + UMP(2-) <=> uridine + dCTP(3-) | intracellular | 2.7.1.48 | STER_1238 | -
ATP:dCDP phosphotransferase | H(+) + ATP + dCDP <=> dCTP(3-) + ADP | intracellular | 2.7.4.6 | STER_0929 or MetaCyc_GJ9F_929_MONOMER | -
Deoxycytidine triphosphate:DNA deoxynucleotidyltransferase (DNA-directed) | diphosphate(3-) + DNA <=> dCTP(3-) + DNA | intracellular | 2.7.7.7 | STER_0002 or STER_0095 or STER_0527 or STER_0761 or STER_1138 or STER_1165 or STER_1736 | -
deoxythymidine triphosphate:DNA deoxynucleotidyltransferase (DNA-directed) | diphosphate(3-) + DNA <=> dTTP(3-) + DNA | intracellular | 2.7.7.7 | STER_0002 or STER_0095 or STER_0527 or STER_0761 or STER_1138 or STER_1165 or STER_1736 | -
dTTP:uridine 5'-phosphotransferase | 2 H(+) + dTDP + UMP(2-) <=> uridine + dTTP(3-) | intracellular | 2.7.1.48 | STER_1238 | -
ATP:dTDP phosphotransferase | H(+) + dTDP + ATP <=> dTTP(3-) + ADP | intracellular | 2.7.4.6 | STER_0929 or MetaCyc_GJ9F_929_MONOMER | -
dATP:uridine 5'-phosphotransferase | H(+) + dADP + UMP(2-) <=> dATP + uridine | intracellular | 2.7.1.48 | STER_1238 | -
dGTP:uridine 5'-phosphotransferase | 2 H(+) + dGDP + UMP(2-) <=> uridine + dGTP(3-) | intracellular | 2.7.1.48 | STER_1238 | -
Uridine:phosphate alpha-D-ribosyltransferase | uridine + phosphate <=> uracil + alpha-D-ribose 1-phosphate(2-) | intracellular | 2.4.2.2, 2.4.2.3 | - | -
2'-Deoxycytidine diphosphate:oxidized-thioredoxin 2'-oxidoreductase | thioredoxin + CDP <=> thioredoxin disulfide + H2O + dCDP | intracellular | 1.17.4.1 | STER_1248 or STER_1249 | -
ATP:dCMP phosphotransferase | dCDP + ADP <=> dCMP(2-) + ATP | intracellular | 2.7.4.14, 2.7.4.25, 2.7.4.- | STER_1090 or MetaCyc_GJ9F_1090_MONOMER | -
dCDP nucleotidohydrolase | H2O + dCDP <=> H(+) + dCMP(2-) + phosphate | intracellular | 3.6.1.12, 3.6.1.15, 3.6.1.19, 3.6.1.6, 3.6.1.9 | STER_1090 | -
UTP:RNA uridylyltransferase | diphosphate(3-) + A 3'-phosphopolynucleotide <=> UTP (3-) + A 3'-phosphopolynucleotide | intracellular | 2.7.7.48, 2.7.7.52, 2.7.7.6 | STER_0192 or STER_1397 or STER_1844 or STER_1845 or STER_1881 | -
polyribonucleotide:phosphate uridylyltransferase | UDP + A 3'-phosphopolynucleotide <=> A 3'-phosphopolynucleotide + phosphate | intracellular | 2.7.7.8 | STER_0114 | -
CTP:RNA cytidylyltransferase (DNA-directed) | A 3'-phosphopolynucleotide + CTP(3-) <=> diphosphate(3-) + A 3'-phosphopolynucleotide | intracellular | 2.7.7.48, 2.7.7.6 | STER_0192 or STER_1397 or STER_1844 or STER_1845 or STER_1881 | -
polyribonucleotide:phosphate cytidylyltransferase | CDP + A 3'-phosphopolynucleotide <=> A 3'-phosphopolynucleotide + phosphate | intracellular | 2.7.7.8 | STER_0114 | -
Uridine triphosphate pyrophosphohydrolase | H(+) + diphosphate(3-) + UMP(2-) <=> UTP (3-) + H2O | intracellular | 3.1.3.31, 3.1.4.1, 3.6.1.19, 3.6.1.23, 3.6.1.8, 3.6.1.9 | STER_0303 | -
ATP:UDP phosphotransferase | H(+) + UDP + ATP <=> UTP (3-) + ADP | intracellular | 2.7.4.6 | STER_0929 | -
UTP:L-glutamine amido-ligase (ADP-forming) | 2 H(+) + CTP(3-) + ADP + L-glutamate + phosphate <=> UTP (3-) + H2O + ATP + L-glutamine zwitterion | intracellular | 6.3.4.2 | STER_0193 or MetaCyc_GJ9F_193_MONOMER | -
hydrogen-carbonate:L-glutamine amido-ligase (ADP-forming, carbamate-phosphorylating) | H2O + 2 ATP + L-glutamine zwitterion + bicarbonate <=> 2 H(+) + carbamoyl phosphate(2-) + 2 ADP + L-glutamate + phosphate | intracellular | 6.3.5.5 | STER_0558 or STER_0559 or MetaCyc_GJ9F_558_MONOMER or MetaCyc_GJ9F_559_MONOMER | -
carbamoyl-phosphate:L-aspartate carbamoyltransferase | H(+) + N-carbamoyl-L-aspartate(2-) + phosphate <=> carbamoyl phosphate(2-) + L-aspartate(1-) | intracellular | 2.1.3.2 | STER_0557 or MetaCyc_GJ9F_557_MONOMER | -
5,10-Methylenetetrahydrofolate:dUMP C-methyltransferase | (6R)-5,10-methylenetetrahydrofolate + dUMP <=> dTMP + dihydrofolate(2-) | intracellular | 2.1.1.45 | STER_0622 or MetaCyc_GJ9F_622_MONOMER | -
ATP:dTMP phosphotransferase | dTDP + ADP <=> dTMP + ATP | intracellular | 2.7.4.12, 2.7.4.9 | STER_0526 or MetaCyc_GJ9F_526_MONOMER | -
ATP:thymidine 5'-phosphotransferase | H(+) + dTMP + ADP <=> ATP + thymidine | intracellular | 2.7.1.21 | STER_0792 or MetaCyc_GJ9F_792_MONOMER | -
(S)-dihydroorotate:fumarate oxidoreductase | orotate + succinate(2-) <=> (S)-dihydroorotate + fumarate(2-) | intracellular | 1.3.98.1 | STER_0969 or STER_1173 | -
(S)-dihydroorotate amidohydrolase | H2O + (S)-dihydroorotate <=> H(+) + N-carbamoyl-L-aspartate(2-) | intracellular | 3.5.2.3 | STER_1040 or MetaCyc_GJ9F_1040_MONOMER | -
(S)-dihydroorotate:quinone oxidoreductase | orotate + a quinol <=> a quinone + (S)-dihydroorotate | intracellular | 1.3.5.2 | STER_0969 or STER_1173 | -
(S)-dihydroorotate:NAD+ oxidoreductase | H(+) + NADH(2-) + orotate <=> (S)-dihydroorotate + NAD(+) | intracellular | 1.3.1.14, 1.3.3.2, 1.3.99.11 | STER_0969 or STER_1173 or MetaCyc_GJ9F_969_MONOMER | -
ATP:CDP phosphotransferase | H(+) + CDP + ATP <=> CTP(3-) + ADP | intracellular | 2.7.4.3, 2.7.4.6 | STER_0929 or MetaCyc_GJ9F_929_MONOMER | -
ATP:CMP phosphotransferase | CDP + ADP <=> ATP + CMP | intracellular | 2.7.4.14, 2.7.4.25, 2.7.4.3 | STER_1090 or MetaCyc_GJ9F_1090_MONOMER | -
2',3'-Cyclic UMP 3'-nucleotidohydrolase | H2O + 2',3'-cyclic UMP <=> H(+) + 3'-UMP | intracellular | 3.1.4.16 | STER_0198 | -
2',3'-Cyclic CMP 3'-nucleotidohydrolase | H2O + 2',3'-cyclic CMP <=> H(+) + 3'-CMP | intracellular | 3.1.4.16 | STER_0198 | -

Genes: STER_1248, STER_1249, MetaCyc_GJ9F_1248_MONOMER, MetaCyc_GJ9F_1249_MONOMER, STER_0474, STER_1090, MetaCyc_GJ9F_474_MONOMER, MetaCyc_GJ9F_1090_MONOMER, STER_0558, STER_0559, MetaCyc_GJ9F_558_MONOMER, MetaCyc_GJ9F_559_MONOMER, STER_0557, MetaCyc_GJ9F_557_MONOMER, STER_1040, MetaCyc_GJ9F_1040_MONOMER, STER_0969, STER_1173, STER_0981, MetaCyc_GJ9F_981_MONOMER, STER_0114, STER_0192, STER_1397, STER_1844, STER_1845, STER_1881, STER_0929, STER_0193, MetaCyc_GJ9F_193_MONOMER, STER_0394, STER_0555, MetaCyc_GJ9F_394_MONOMER, MetaCyc_GJ9F_555_MONOMER, STER_1238, MetaCyc_GJ9F_1238_MONOMER, MetaCyc_GJ9F_929_MONOMER, STER_0855, MetaCyc_GJ9F_855_MONOMER, MetaCyc_GJ9F_1819_MONOMER, STER_1382, STER_1615, MetaCyc_GJ9F_1382_MONOMER, MetaCyc_GJ9F_1615_MONOMER, STER_1942, STER_0002, STER_0095, STER_0527, STER_0761, STER_1138, STER_1165, STER_1736, STER_1716, STER_1804, STER_0303, MetaCyc_GJ9F_1804_MONOMER, STER_0526, STER_0792, MetaCyc_GJ9F_792_MONOMER, STER_1072, STER_1075, STER_0622, MetaCyc_GJ9F_622_MONOMER, MetaCyc_GJ9F_526_MONOMER, STER_0980, MetaCyc_GJ9F_980_MONOMER, STER_0198, MetaCyc_GJ9F_969_MONOMER

Subsystem: Pyrimidine metabolism